Reactions with no subsystem in an organism or community that the file does not name
Subsystem of R_intestinalis (behzadk/ParaGEM), a genome-scale metabolic model of an organism or community that the file does not name. It holds 17 reactions and 13 genes.

1. Alcohol dehydrogenase (ethanol, NADP), EC 1.1.1.71
   Acetaldehyde + H+ + NADPH -> Ethanol + NADP+  (cytosol)
   Genes: EEV01484_1

2. Alcohol dehydrogenase (butanol) NADP depnedent, EC 1.1.1, 1.1.1.-, 1.1.1.1
   NADP+ + Butanol -> Butanal + H+ + NADPH  (cytosol)
   Genes: EEU99657_1

3. LL-diaminopimelate aminotransferase, EC 2.6.1.83
   LL-2,6-Diaminoheptanedioate + 2-Oxoglutarate -> L-Glutamate + H+ + H2O + 2,3,4,5-Tetrahydrodipicolinate  (cytosol)
   Genes: EEV00249_1

4. Biomass reaction
   0.0002165 10-Formyltetrahydrofolate + 0.498716 L-Alanine + 0.0002165 S-Adenosyl-L-methionine + 0.28717 L-Arginine + 0.234029 L-Asparagine + 0.234029 L-Aspartate + 52.5472 ATP + 0.00505328 Calcium + 0.00505328 Chloride + 0.00055921 CoA + 9.70851e-05 Co2+ + 0.129616 CTP + 0.000688333 Cu2+ + 0.0889105 L-Cysteine + 0.0254033 DATP + 0.0262295 DCTP + 0.0262295 DGTP + 0.0254033 DTTP + 0.0002165 FAD + 0.00651927 Fe2+ + 0.00758041 Fe3+ + 0.255489 L-Glutamine + 0.255489 L-Glutamate + 0.59478 Glycine + 0.000970851 Glycerol teichoic acid n45 unlinked unsubstituted + 0.000970851 Glycerol teichoic acid n45 unlinked D ala substituted + 0.000970851 Glycerol teichoic acid n45 unlinked glucose substituted + 0.208826 GTP + 47.1848 H2O + 0.0919765 L-Histidine + 0.28206 L-Isoleucine + 0.189503 Potassium + 0.437399 L-Leucine + 4.85426e-05 Lipoteichoic acid n24 linked glucose substituted + 4.85426e-05 Lipoteichoic acid n24 linked N acetyl D glucosamine + 4.85426e-05 Lipoteichoic acid n24 linked D alanine substituted + 4.85426e-05 Lipoteichoic acid n24 linked unsubstituted + 0.333158 L-Lysine + 0.149206 L-Methionine + 0.00842213 Magnesium + 0.0002165 5,10-Methylenetetrahydrofolate + 0.000670858 Mn2+ + 9.70851e-05 Menaquinol 8 + 0.00177763 NAD+ + 0.00043397 NADP+ + 0.00970851 Peptidoglycan subunit of Bacillus subtilis + 0.179865 L-Phenylalanine + 0.214611 L-Proline + 0.0002165 Pyridoxal 5'-phosphate + 0.0002165 Riboflavin + 0.209502 L-Serine + 0.00421155 Sulfate + 0.0002165 5,6,7,8-Tetrahydrofolate + 0.0002165 Thiamine diphosphate + 0.246292 L-Threonine + 0.0551861 L-Tryptophan + 0.133876 L-Tyrosine + 0.139904 UTP + 0.410827 L-Valine + 0.00033106 Zinc -> 52.3774 ADP + 52.3774 H+ + 52.3732 Phosphate + 0.751345 Diphosphate  (cytosol)

5. 3 hydroxyacyl CoA dehydratase  3 hydroxydodecanoyl CoA
   (S)-3-Hydroxydodecanoyl-CoA <-> H2O + Trans Dodec 2 enoyl CoA  (cytosol)

6. Glutathione peroxidase
   Oxidized glutathione + 2 H2O <-> 2 Reduced glutathione + Hydrogen peroxide  (extracellular space)
   Genes: EEV01394_1

7. Acetohydroxy acid isomeroreductase, EC 1.1.1.86
   (S)-2-Acetolactate + H+ + NADPH -> (R)-2,3-Dihydroxy-3-methylbutanoate + NADP+  (cytosol)
   Genes: EEU99418_1

8. NADH oxidase, EC 1.6.3.3
   H+ + NADH + O2 -> Hydrogen peroxide + NAD+  (cytosol)
   Genes: EEV01063_1 and EEV01064_1

9. Phosphoglycerate mutase, EC 5.4.2.12
   3-Phospho-D-glycerate <-> D-Glycerate 2-phosphate  (cytosol)
   Genes: EEV00078_1

10. SCYSSL
   2 Reduced glutathione + S-Sulfo-L-cysteine <-> L-Cysteine + Oxidized glutathione + H+ + Sulfite  (cytosol)

11. Cysteine lyase (nadph)
   L-Cysteine + H+ + NADPH -> L-Alanine + Hydrogen sulfide + NADP+  (cytosol)
   Genes: EEV00971_1

12. Oxygen Independent coproporphyrinogen-III oxidase
   2 S-Adenosyl-L-methionine + Coproporphyrinogen III + 2 NADPH + 2 Ferredoxin (oxidized form 4:2) -> 2 CO2 + 2 5'-Deoxyadenosine + 2 H+ + 2 L-Methionine + 2 NADP+ + Protoporphyrinogen IX + 2 Ferredoxin (reduced form 4:2)  (cytosol)
   Genes: EEU99704_1

13. Ferredoxin : nadp reductase
   H+ + NADH + 2 NADP+ + Ferredoxin (reduced form 4:2) -> NAD+ + 2 NADPH + Ferredoxin (oxidized form 4:2)  (cytosol)
   Genes: EEV02038_1

14. Pyruvate synthase
   CoA + Pyruvate + Ferredoxin (oxidized form 4:2) <-> Acetyl-CoA + CO2 + H+ + Ferredoxin (reduced form 4:2)  (cytosol)
   Genes: EEV00229_1

15. Cystathionine g lyase
   H2O + L Cystathionine -> 2-Oxobutanoate + L-Cysteine + Ammonium  (cytosol)
   Genes: EEV00219_1

16. Cystathionine b lyase
   H2O + L Cystathionine -> L-Homocysteine + Ammonium + Pyruvate  (cytosol)
   Genes: EEV00219_1

17. Cystathionine b synthase
   L-Homocysteine + L-Serine -> H2O + L Cystathionine  (cytosol)